Pyrimidine catabolism in Pseudomonas stutzeri DSM 4166
Subsystem of AGORA2 Pseudomonas stutzeri DSM 4166, a genome-scale metabolic model of Pseudomonas stutzeri DSM 4166, version 2.01. It holds 14 reactions and 15 genes.
Reactions are grouped by the subsystem they have in other AGORA2 strains.

- cytosine + H2O + H+ → Ammonium + uracil in the cytoplasm. Cytosine Deaminase (EC 3.5.4.1), encoded by g.3863.peg.2891. Rhea 20608; KEGG R00974; MetaNetX MNXR96927.
- 5,6-dihydrouracil + H2O → N-carbamoyl-beta-alaninate + H+ in the cytoplasm. Dihydropyrimidinase (5, 6-Dihydrouracil) (EC 3.5.2.2), encoded by g.3863.peg.4168 or g.3863.peg.4137 or g.3863.peg.2115 or g.3863.peg.316. Rhea 16124; KEGG R02269; MetaNetX MNXR97432.
- 5,6-dihydrothymine + H2O → 3-Ureidoisobutyrate + H+ in the cytoplasm. Dihydropyrimidinase (Dihydrothymine) (EC 3.5.2.2), encoded by g.3863.peg.4137 or g.3863.peg.4168 or g.3863.peg.316 or g.3863.peg.2115. MetaNetX MNXR97433.
- dUTP + H2O → dUMP + H+ + Diphosphate in the cytoplasm. DUTP Diphosphatase (EC 3.6.1.-, 3.6.1.23, 3.6.1.9), encoded by g.3863.peg.3955 or g.3863.peg.2829 or g.3863.peg.1703. Rhea 10251; KEGG R02100; MetaNetX MNXR97822.
- dUMP + H2O → Deoxyuridine + phosphate in the cytoplasm. 5-Nucleotidase (dUMP) (EC 3.1.3.5, 3.1.3.89), encoded by g.3863.peg.3729 or g.3863.peg.369. Rhea 29358; KEGG R02102; MetaNetX MNXR102028.
- 5-Methylcytosine + H2O + H+ → Ammonium + Thymine in the cytoplasm. 5-Methylcytosine aminohydrolase (EC 3.5.4.1), encoded by g.3863.peg.2891. MetaNetX MNXR83288.
- phosphate + Thymidine ⇌ 2-Deoxy-D-ribose 1-phosphate + Thymine in the cytoplasm. Thymidine Phosphorylase (EC 2.4.2.2, 2.4.2.4), encoded by g.3863.peg.4238 or g.3863.peg.3405. KEGG R01570; MetaNetX MNXR104887.
- dCMP + H2O → Deoxycytidine + phosphate in the cytoplasm. 5-Nucleotidase (dCMP) (EC 3.1.3.5, 3.1.3.89), encoded by g.3863.peg.3729. Rhea 29366; KEGG R01664; MetaNetX MNXR102033.
- Deoxycytidine + H2O + H+ → Deoxyuridine + Ammonium in the cytoplasm. Deoxycytidine Deaminase (EC 3.5.4.5), encoded by g.3863.peg.1161. Rhea 13436; KEGG R02485; MetaNetX MNXR97207.
- CMP + H2O → Cytidine + phosphate in the cytoplasm. 5-Nucleotidase (CMP) (EC 3.1.3.5, 3.1.3.91), encoded by g.3863.peg.3729. Rhea 29370; KEGG R00511; MetaNetX MNXR102034.
- Cytidine + H2O + H+ → Ammonium + Uridine in the cytoplasm. Cytidine Deaminase (EC 3.5.4.5), encoded by g.3863.peg.1161. Rhea 16072; KEGG R01878; MetaNetX MNXR97039.
- dTMP + H2O → phosphate + Thymidine in the cytoplasm. 5-Nucleotidase (dTMP) (EC 3.1.3.35, 3.1.3.5, 3.1.3.89), encoded by g.3863.peg.3729. Rhea 11083; KEGG R01569; MetaNetX MNXR102035.
- H2O + P1,P4-Bis(5-uridyl) tetraphosphate; UppppU ⇌ 2 H+ + UMP + UTP in the cytoplasm. P1,P4-Bis(5-nucleosyl)-tetraphosphate nucleotidohydrolase (EC 3.6.1.17), encoded by g.3863.peg.4077 or g.3863.peg.2652. MetaNetX MNXR73713.
- H2O + UMP → phosphate + Uridine in the cytoplasm. 5-Nucleotidase (UMP) (EC 3.1.3.5), encoded by g.3863.peg.3729. Rhea 29362; KEGG R00963; MetaNetX MNXR102032.